One subsystem of AGORA 1.03 Bacteroides intestinalis 341, DSM 17393, a genome-scale metabolic model of Bacteroides intestinalis 341, DSM 17393: 9 reactions and 7 genes.

1. DCMP Deaminase, EC 3.5.4.12
   dCMP + H2O + H+ <=> dUMP + Ammonium  (cytosol)
   Genes: 471870.8.peg.4071

2. 5-Nucleotidase (dUMP), EC 3.1.3.5, 3.1.3.89
   dUMP + H2O => Deoxyuridine + phosphate  (cytosol)
   Genes: 471870.8.peg.2500 or 471870.8.peg.4279 or (471870.8.peg.514 and 471870.8.peg.515)

3. DUTP Diphosphatase, EC 3.6.1.-, 3.6.1.23, 3.6.1.9
   dUTP + H2O => dUMP + H+ + Diphosphate  (cytosol)
   Genes: 471870.8.peg.779

4. 5-Nucleotidase (UMP), EC 3.1.3.5
   H2O + UMP => phosphate + Uridine  (cytosol)
   Genes: 471870.8.peg.2500 or (471870.8.peg.514 and 471870.8.peg.515)

5. 5-Nucleotidase (dCMP), EC 3.1.3.5, 3.1.3.89
   dCMP + H2O => Deoxycytidine + phosphate  (cytosol)
   Genes: 471870.8.peg.2500 or (471870.8.peg.514 and 471870.8.peg.515)

6. Deoxycytidine Deaminase, EC 3.5.4.5
   Deoxycytidine + H2O + H+ => Deoxyuridine + Ammonium  (cytosol)
   Genes: 471870.8.peg.3187

7. 5-Nucleotidase (CMP), EC 3.1.3.5, 3.1.3.91
   CMP + H2O => Cytidine + phosphate  (cytosol)
   Genes: 471870.8.peg.2500 or (471870.8.peg.514 and 471870.8.peg.515)

8. Cytidine Deaminase, EC 3.5.4.5
   Cytidine + H2O + H+ => Ammonium + Uridine  (cytosol)
   Genes: 471870.8.peg.3187

9. 5-Nucleotidase (dTMP), EC 3.1.3.35, 3.1.3.5, 3.1.3.89
   dTMP + H2O => phosphate + Thymidine  (cytosol)
   Genes: 471870.8.peg.2500 or (471870.8.peg.514 and 471870.8.peg.515)

Subsystem: Pyrimidine catabolism